Cardiolipin Biosynthesis CL(15:0/i-16:0/18:0/i-24:0) (SMP0205172)

Organism: Homo sapiens
Category: Metabolite Pathway / Metabolic

Description:
Cardiolipin (CL) is an important component of the inner mitochondrial membrane where it constitutes about 20% of the total lipid composition. It is essential for the optimal function of numerous enzymes that are involved in mitochondrial energy metabolism (Wikipedia). Cardiolipin biosynthesis occurs mainly in the mitochondria, but there also exists an alternative synthesis route for CDP-diacylglycerol that takes place in the endoplasmic reticulum. This second route may supplement this pathway. All membrane-localized enzymes are coloured dark green in the image. First, dihydroxyacetone phosphate (or glycerone phosphate) from glycolysis is used by the cytosolic enzyme glycerol-3-phosphate dehydrogenase [NAD(+)] to synthesize sn-glycerol 3-phosphate. Second, the mitochondrial outer membrane enzyme glycerol-3-phosphate acyltransferase esterifies an acyl-group to the sn-1 position of sn-glycerol 3-phosphate to form 1-acyl-sn-glycerol 3-phosphate (lysophosphatidic acid or LPA). Third, the enzyme 1-acyl-sn-glycerol-3-phosphate acyltransferase converts LPA into phosphatidic acid (PA or 1,2-diacyl-sn-glycerol 3-phosphate) by esterifying an acyl-group to the sn-2 position of the glycerol backbone. PA is then transferred to the inner mitochondrial membrane to continue cardiolipin synthesis. Fourth, magnesium-dependent phosphatidate cytidylyltransferase catalyzes the conversion of PA into CDP-diacylglycerol. Fifth, CDP-diacylglycerol--glycerol-3-phosphate 3-phosphatidyltransferase synthesizes phosphatidylglycerophosphate (PGP). Sixth, phosphatidylglycerophosphatase and protein-tyrosine phosphatase dephosphorylates PGP to form phosphatidylglycerol (PG). Last, cardiolipin synthase catalyzes the synthesis of cardiolipin by transferring a phosphatidyl group from a second CDP-diacylglycerol to PG. It requires a divalent metal cation cofactor.

References:
PMID 16678169, PMID 21173190, PMID 22409430, PMID 18238778, PMID 16460752, PMID 24549054, PMID 7772607, PMID 14702039, PMID 17974005